L-isoleucine biosynthesis I (from threonine) in Stanieria cyanosphaera
Subsystem of Stanieria-Cyanosphaera (paromita98/RECONSTRUCTION-OF-GENOME-SCALE-METABOLIC-MODEL), a genome-scale metabolic model of Stanieria cyanosphaera. It holds 23 reactions and 6 genes.

1. L-serine ammonia-lyase (rxn00165_c0), EC 4.3.1.19, 4.2.1.16
   L-Serine → Pyruvate + NH3  (cytosol)

2. pyruvate:pyruvate acetaldehydetransferase (decarboxylating) (rxn00003_c0), EC 2.2.1.6, 4.1.3.18
   H+ + 2 Pyruvate → CO2 + ALCTT  (cytosol)
   Genes: NC_019748_1_4818398_4820080 or NC_019748_1_751709_750123

3. 2-Acetolactate pyruvate-lyase (carboxylating) (rxn02185_c0), EC 2.2.1.6, 4.1.3.18
   ALCTT + TPP ⇌ Pyruvate + 2-Hydroxyethyl-ThPP  (cytosol)
   Genes: NC_019748_1_4818398_4820080 or NC_019748_1_751709_750123

4. pyruvate:thiamin diphosphate acetaldehydetransferase (decarboxylating) (rxn00011_c0), EC 2.2.1.6, 4.1.3.18
   H+ + Pyruvate + TPP → CO2 + 2-Hydroxyethyl-ThPP  (cytosol)
   Genes: NC_019748_1_4818398_4820080 or NC_019748_1_751709_750123

5. (S)-2-Aceto-2-hydroxybutanoate pyruvate-lyase (carboxylating) (rxn03194_c0), EC 2.2.1.6, 4.1.3.18
   2-Hydroxyethyl-ThPP + 2-Oxobutyrate ⇌ TPP + 2-Aceto-2-hydroxybutanoate  (cytosol)
   Genes: NC_019748_1_4818398_4820080 or NC_019748_1_751709_750123

6. (S)-2-Acetolactate pyruvate-lyase (carboxylating) (rxn15491_c0), EC 2.2.1.6, 4.1.3.18
   TPP + (2S)-2-hydroxy-2-methyl-3-oxobutanoate ⇌ Pyruvate + 2-Hydroxyethyl-ThPP  (cytosol)
   Genes: NC_019748_1_4818398_4820080 or NC_019748_1_751709_750123

7. pyruvate:2-oxobutanoate acetaldehydetransferase (decarboxylating) (rxn08043_c0), EC 2.2.1.6, 4.1.3.18
   H+ + Pyruvate + 2-Oxobutyrate → CO2 + 2-Aceto-2-hydroxybutanoate  (cytosol)
   Genes: NC_019748_1_4818398_4820080 or NC_019748_1_751709_750123

8. (S)-2-Aceto-2-hydroxybutanoate:NADP+ oxidoreductase (isomerizing) (rxn03436_c0), EC 1.1.1.86, 1.1.1.89
   2-Aceto-2-hydroxybutanoate ⇌ (R)-3-Hydroxy-3-methyl-2-oxopentanoate  (cytosol)
   Genes: NC_019748_1_3684921_3683935

9. (R)-2,3-Dihydroxy-3-methylpentanoate:NADP+ oxidoreductase (isomerizing) (rxn03435_c0), EC 1.1.1.86, 1.1.1.89
   NADP + 2,3-Dihydroxy-3-methylvalerate ⇌ H+ + NADPH + (R)-3-Hydroxy-3-methyl-2-oxopentanoate  (cytosol)
   Genes: NC_019748_1_3684921_3683935

10. ketol-acid reductoisomerase (2-Acetolactate) (rxn08764_c0), EC 1.1.1.86, 1.1.1.89
   H+ + NADPH + 2-Aceto-2-hydroxybutanoate ⇌ NADP + 2,3-Dihydroxy-3-methylvalerate  (cytosol)
   Genes: NC_019748_1_3684921_3683935

11. (R)-2,3-Dihydroxy-3-methylpentanoate hydro-lyase (rxn03437_c0), EC 4.2.1.9
   2,3-Dihydroxy-3-methylvalerate → H2O + 3MOP  (cytosol)
   Genes: NC_019748_1_2882904_2881231

12. L-Isoleucine:2-oxoglutarate aminotransferase (rxn01575_c0), EC 2.6.1.42
   2-Oxoglutarate + L-Isoleucine ⇌ L-Glutamate + 3MOP  (cytosol)
   Genes: NC_019748_1_2667299_2668189

13. L-Leucine:2-oxoglutarate aminotransferase (rxn00806_c0), EC 2.6.1.42
   2-Oxoglutarate + L-Leucine ⇌ L-Glutamate + 4MOP  (cytosol)
   Genes: NC_019748_1_2667299_2668189

14. L-Valine:2-oxoglutarate aminotransferase (rxn00903_c0), EC 2.6.1.42
   2-Oxoglutarate + L-Valine ⇌ L-Glutamate + 3-Methyl-2-oxobutanoate  (cytosol)
   Genes: NC_019748_1_2667299_2668189

15. dihydroxy-acid dehydratase (2,3-dihydroxy-3-methylpentanoate) (rxn09889_c0), EC 4.2.1.9
   2,3-Dihydroxy-3-methylvalerate → H2O + (R)-2-Oxo-3-methylpentanoate  (cytosol)
   Genes: NC_019748_1_2882904_2881231

16. pyruvate:pyruvate acetaldehydetransferase (decarboxylating) (rxn15021_c0), EC 2.2.1.6, 4.1.3.18
   H+ + 2 Pyruvate → CO2 + (2S)-2-hydroxy-2-methyl-3-oxobutanoate  (cytosol)
   Genes: NC_019748_1_4818398_4820080 or NC_019748_1_751709_750123

17. (R)-2,3-Dihydroxy-3-methylbutanoate:NADP+ oxidoreductase (isomerizing) (rxn15466_c0), EC 1.1.1.86, 1.1.1.89
   NADP + (2R)-2,3-dihydroxy-3-methylbutanoate ⇌ H+ + NADPH + (2S)-2-hydroxy-2-methyl-3-oxobutanoate  (cytosol)
   Genes: NC_019748_1_3684921_3683935

18. (S)-2-Acetolactate methylmutase (rxn15511_c0), EC 1.1.1.86, 1.1.1.89
   (2S)-2-hydroxy-2-methyl-3-oxobutanoate ⇌ 2-Oxo-3-hydroxyisovalerate  (cytosol)
   Genes: NC_019748_1_3684921_3683935

19. (R)-2,3-Dihydroxy-3-methylbutanoate:NADP+ oxidoreductase (isomerizing) (rxn03068_c0), EC 1.1.1.86, 1.1.1.89
   NADP + 2,3-Dihydroxy-isovalerate ⇌ H+ + NADPH + 2-Oxo-3-hydroxyisovalerate  (cytosol)
   Genes: NC_019748_1_3684921_3683935

20. 2,3-Dihydroxy-3-methylbutanoate:NADP+ oxidoreductase (isomerizing) (rxn02186_c0), EC 1.1.1.86, 1.1.1.89
   H+ + ALCTT + NADPH → NADP + 2,3-Dihydroxy-isovalerate  (cytosol)
   Genes: NC_019748_1_3684921_3683935

21. 2,3-Dihydroxy-3-methylbutanoate hydro-lyase (rxn00898_c0), EC 4.2.1.9
   2,3-Dihydroxy-isovalerate → H2O + 3-Methyl-2-oxobutanoate  (cytosol)
   Genes: NC_019748_1_2882904_2881231

22. L-threonine ammonia-lyase (2-oxobutanoate-forming) (rxn00737_c0), EC 4.3.1.19, 4.2.1.16
   L-Threonine → NH3 + 2-Oxobutyrate  (cytosol)
   Genes: NC_019748_1_3837182_3835674

23. (R)-2,3-Dihydroxy-3-methylbutanoate hydro-lyase (rxn15467_c0), EC 4.2.1.9
   (2R)-2,3-dihydroxy-3-methylbutanoate → H2O + 3-Methyl-2-oxobutanoate  (cytosol)
   Genes: NC_019748_1_2882904_2881231